One subsystem of Gut microbiome atlas model msp_1046, a genome-scale metabolic model of Clostridium tertium (metagenomic species pangenome msp_1046): 28 reactions.
The model file names no subsystems; reactions are grouped by the subsystem or pathway that their identifiers have in BiGG, VMH, KEGG or MetaCyc, so a group may be only a fragment of its pathway.

- ATP + Acetyl-CoA + H2CO3 <=> ADP + Phosphate + H+ + Malonyl-CoA in the cytosol. Acetyl-CoA:carbon-dioxide ligase (ADP-forming) (EC 6.4.1.2), no gene assigned.
- Malonyl-CoA + ACP <=> CoA + Malonyl-acyl-carrierprotein- in the cytosol. malonyl-ACP:[acyl-carrier-protein] transferase (EC 2.3.1.0, 2.3.1.39, 2.3.1.85, 2.3.1.86), no gene assigned.
- H+ + Octanoyl-ACP + Malonyl-acyl-carrierprotein- => CO2 + 3-oxodecanoyl-acp + ACP in the cytosol. Octanoyl-[acyl-carrier protein]:malonyl-[acyl-carrier-protein] (EC 2.3.1.41, 2.3.1.85, 2.3.1.86, 2.3.1.179, 2.3.1.180), no gene assigned.
- NADPH + H+ + 3-oxodecanoyl-acp => NADP + (R)-3-Hydroxydecanoyl-[acyl-carrier protein] in the cytosol. (3R)-3-Hydroxydecanoyl-[acyl-carrier-protein]:NADP+ oxidoreductase (EC 1.1.1.100, 2.3.1.85, 2.3.1.86), no gene assigned.
- H+ + Myristoyl-ACP + Malonyl-acyl-carrierprotein- => CO2 + 3-oxohexadecanoyl-acp + ACP in the cytosol. Tetradecanoyl-[acyl-carrier protein]:malonyl-[acyl-carrier-protein] (EC 2.3.1.41, 2.3.1.85, 2.3.1.86, 2.3.1.179, 2.3.1.180), no gene assigned.
- NADPH + H+ + 3-oxohexadecanoyl-acp => NADP + R-3-hydroxypalmitoyl-acyl-carrierprotein- in the cytosol. (3R)-3-Hydroxypalmitoyl-[acyl-carrier-protein]:NADP+ oxidoreductase (EC 1.1.1.100, 2.3.1.85, 2.3.1.86), no gene assigned.
- H+ + Dodecanoyl-ACP + Malonyl-acyl-carrierprotein- => CO2 + 3-oxotetradecanoyl-acp + ACP in the cytosol. dodecanoyl-[acyl-carrier-protein]:malonyl-[acyl-carrier-protein] (EC 2.3.1.41, 2.3.1.85, 2.3.1.86, 2.3.1.179, 2.3.1.180), no gene assigned.
- NADPH + H+ + 3-oxotetradecanoyl-acp => NADP + HMA in the cytosol. (3R)-3-Hydroxytetradecanoyl-[acyl-carrier-protein]:NADP+ (EC 1.1.1.100, 2.3.1.85, 2.3.1.86), no gene assigned.
- H+ + Butyryl-ACP + Malonyl-acyl-carrierprotein- => CO2 + 3-Oxohexanoyl-[acp] + ACP in the cytosol. butyryl-[acyl-carrier protein]:malonyl-[acyl-carrier-protein] (EC 2.3.1.41, 2.3.1.85, 2.3.1.86, 2.3.1.179, 2.3.1.180), no gene assigned.
- NADPH + H+ + 3-Oxohexanoyl-[acp] => NADP + D-3-Hydroxyhexanoyl-[acp] in the cytosol. (3R)-3-Hydroxyhexanoyl-[acyl-carrier-protein]:NADP+ oxidoreductase (EC 1.1.1.100, 2.3.1.85, 2.3.1.86), no gene assigned.
- H+ + Malonyl-acyl-carrierprotein- + Acetyl-ACP => CO2 + Acetoacetyl-ACP + ACP in the cytosol. Acyl-[acyl-carrier-protein]:malonyl-[acyl-carrier-protein] (EC 2.3.1.41, 2.3.1.85, 2.3.1.86, 2.3.1.179, 2.3.1.180), no gene assigned.
- NADP + (R)-3-Hydroxybutanoyl-[acyl-carrier protein] <=> NADPH + H+ + Acetoacetyl-ACP in the cytosol. (3R)-3-Hydroxybutanoyl-[acyl-carrier protein]:NADP+ oxidoreductase (EC 1.1.1.100, 2.3.1.85, 2.3.1.86), no gene assigned.
- H+ + Decanoyl-ACP + Malonyl-acyl-carrierprotein- => CO2 + 3-oxododecanoyl-acp + ACP in the cytosol. Decanoyl-[acyl-carrier protein]:malonyl-[acyl-carrier-protein] (EC 2.3.1.41, 2.3.1.85, 2.3.1.86, 2.3.1.179, 2.3.1.180), no gene assigned.
- NADPH + H+ + 3-oxododecanoyl-acp => NADP + D-3-Hydroxydodecanoyl-[acp] in the cytosol. (3R)-3-Hydroxydodecanoyl-[acyl-carrier-protein]:NADP+ oxidoreductase (EC 1.1.1.100, 2.3.1.85, 2.3.1.86), no gene assigned.
- H+ + Hexanoyl-ACP + Malonyl-acyl-carrierprotein- => CO2 + 3-oxooctanoyl-acp + ACP in the cytosol. hexanoyl-[acyl-carrier protein]:malonyl-[acyl-carrier-protein] (EC 2.3.1.41, 2.3.1.85, 2.3.1.86, 2.3.1.179, 2.3.1.180), no gene assigned.
- NADPH + H+ + 3-oxooctanoyl-acp => NADP + (R)-3-Hydroxyoctanoyl-[acyl-carrier protein] in the cytosol. (3R)-3-Hydroxyoctanoyl-[acyl-carrier-protein]:NADP+ oxidoreductase (EC 1.1.1.100, 2.3.1.85, 2.3.1.86), no gene assigned.
- NADH + H+ + But-2-enoyl-[acyl-carrier protein] => NAD + Butyryl-ACP in the cytosol. Butyryl-[acyl-carrier protein]:malonyl-CoA (EC 1.3.1.9, 2.3.1.86), no gene assigned.
- NADH + H+ + (2E)-Tetradecenoyl-[acp] => NAD + Myristoyl-ACP in the cytosol. Tetradecanoyl-[acyl-carrier protein]:malonyl-CoA (EC 1.3.1.9, 2.3.1.86), no gene assigned.
- NADH + H+ + (2E)-Dodecenoyl-[acp] => NAD + Dodecanoyl-ACP in the cytosol. Dodecanoyl-[acyl-carrier protein]:malonyl-CoA (EC 1.3.1.9, 2.3.1.86), no gene assigned.
- H2O + Dodecanoyl-ACP => H+ + ddca + ACP in the cytosol. Dodecanoyl-[acyl-carrier-protein] hydrolase (EC 3.1.2.21, 3.1.2.14), no gene assigned.
- NADH + H+ + (2E)-Octenoyl-[acp] => NAD + Octanoyl-ACP in the cytosol. Octanoyl-[acyl-carrier protein]:malonyl-CoA (EC 1.3.1.9, 2.3.1.86), no gene assigned.
- H2O + Octanoyl-ACP => H+ + octanoate + ACP in the cytosol. fatty-acyl-ACP hydrolase (EC 3.1.2.14, 3.1.2.-), no gene assigned.
- NADH + H+ + (2E)-Hexenoyl-[acp] => NAD + Hexanoyl-ACP in the cytosol. Hexanoyl-[acyl-carrier protein]:malonyl-CoA (EC 1.3.1.9, 2.3.1.86), no gene assigned.
- NADH + H+ + (2E)-Decenoyl-[acp] => NAD + Decanoyl-ACP in the cytosol. Decanoyl-[acyl-carrier protein]:malonyl-CoA (EC 1.3.1.9, 2.3.1.86), no gene assigned.
- H2O + Decanoyl-ACP => H+ + Decanoate + ACP in the cytosol. fatty-acyl-ACP hydrolase (EC 3.1.2.14, 3.1.2.-), no gene assigned.
- NADH + H+ + (2E)-Hexadecenoyl-[acp] => NAD + hexadecanoyl-acp in the cytosol. Hexadecanoyl-[acyl-carrier protein]:malonyl-CoA (EC 1.3.1.9, 2.3.1.86), no gene assigned.
- NADPH + H+ + 3-Oxostearoyl-[acp] => NADP + 3-Hydroxystearoyl-[acp] in the cytosol. 3oxoacyl-acp reductase (c18:0) (EC 1.1.1.100), no gene assigned.
- NADH + H+ + (2E)-Octadecenoyl-[acp] => NAD + Stearoyl-[acyl-carrier protein] in the cytosol. rxn07579 (EC 1.3.1.-), no gene assigned.

Subsystem: Fatty acid biosynthesis